One subsystem of Mergem of draft translated to metanetx (mergem v1.1.0) (natJimenez/eukaryo_methods), a genome-scale metabolic model of an organism or community that the file does not name: 4 reactions and 5 genes.
The model file names no subsystems; reactions are grouped by the subsystem or pathway that their identifiers have in BiGG, VMH, KEGG or MetaCyc, so a group may be only a fragment of its pathway.

1. glutamate—tRNA ligase
   a tRNAglu + L-glutamate + ATP -> diphosphate + AMP + an L-glutamyl-[tRNAGlu]  (cytosol)
   Genes: gp_EGV__NINE____TWO____FIVE____FOUR____ONE______FOUR____SIX______ONE__ or gp_EGV__NINE____FOUR____ONE____EIGHT____THREE______FOUR____SIX______ONE__

2. porphobilinogen synthase
   2 5-aminolevulinate -> H+ + 2 H2O + porphobilinogen  (cytosol)
   Genes: gp_EGW__ZERO____SIX____SIX____FIVE____SEVEN______FOUR____SIX______ONE__

3. hydroxymethylbilane synthase
   H2O + 4 porphobilinogen -> 4 ammonium + preuroporphyrinogen  (cytosol)
   Genes: gp_EGV__NINE____NINE____ONE____ZERO____SEVEN______FOUR____SIX______ONE__

4. uroporphyrinogen-III synthase
   preuroporphyrinogen -> uroporphyrinogen-III + H2O  (cytosol)
   Genes: gp_EGW__ZERO____SEVEN____FIVE____FIVE____SEVEN______FOUR____SIX______ONE__ or gp_EGV__NINE____NINE____ONE____ZERO____SEVEN______FOUR____SIX______ONE__

Genes: gp_EGV__NINE____TWO____FIVE____FOUR____ONE______FOUR____SIX______ONE__, gp_EGV__NINE____FOUR____ONE____EIGHT____THREE______FOUR____SIX______ONE__, gp_EGV__NINE____NINE____ONE____ZERO____SEVEN______FOUR____SIX______ONE__, gp_EGW__ZERO____SIX____SIX____FIVE____SEVEN______FOUR____SIX______ONE__, gp_EGW__ZERO____SEVEN____FIVE____FIVE____SEVEN______FOUR____SIX______ONE__

Subsystem: tetrapyrrole biosynthesis I (from glutamate)